AGORA2 Enterococcus faecalis TX0635 WH245: genome-scale metabolic model of Enterococcus faecalis TX0635 WH245 (version 2.01)
AGORA2 reconstructs the metabolism of human-associated microbes: drafts from KBase/ModelSEED refined with the DEMETER pipeline (Heinken et al. 2023, PMID 36658342).

The model has 1248 reactions, 1080 metabolites and 793 genes. Metabolites by compartment: cytosol 913, extracellular space 167.

Subsystems (reactions, genes):
- Exchange/demand reaction: 183, 118
- Transport, extracellular: 175, 185
- Glycerophospholipid metabolism: 156, 20
- Fatty acid synthesis: 109, 6
- Nucleotide interconversion: 67, 34
- Cell wall biosynthesis: 64, 30
- Glycolysis/gluconeogenesis: 30, 37
- Ubiquinone and other terpenoid-quinone biosynthesis: 24, 10
- Folate metabolism: 22, 15
- Pyrimidine synthesis: 22, 16
- Pentose phosphate pathway: 22, 18
- Peptide metabolism: 18, 2
- Pyruvate metabolism: 17, 23
- Valine, leucine, and isoleucine metabolism: 16, 8
- Pyrimidine catabolism: 16, 12
- Arginine and proline metabolism: 15, 19
- Aminosugar metabolism: 12, 16
- Methionine and cysteine metabolism: 12, 19
- Terpenoid backbone biosynthesis: 12, 6
- Purine catabolism: 11, 11
- Vitamin B12 metabolism: 11, 1
- CoA synthesis: 11, 11
- Purine synthesis: 11, 13
- Glycine, serine, alanine, and threonine metabolism: 11, 10
- Reactions with no subsystem: 11, 10
- Phenylalanine metabolism: 11, 12
- NAD metabolism: 11, 9
- Galactose metabolism: 10, 15
- Starch and sucrose metabolism: 10, 12
- Fructose and mannose metabolism: 10, 8
- Inositol phosphate metabolism: 9, 6
- Thiamine metabolism: 9, 10
- Lysine metabolism: 7, 6
- Glutamate metabolism: 7, 8
- Pentose and glucuronate interconversions: 6, 7
- Alanine and aspartate metabolism: 6, 7
- Drug metabolism: 6, 7
- Heme synthesis: 6, 1
- Vitamin B2 metabolism: 6, 6
- Tyrosine metabolism: 5, 6
- Squalene and cholesterol synthesis: 5, 5
- Propanoate metabolism: 4, 4
- Nucleotide salvage pathway: 4, 4
- Glutathione metabolism: 4, 4
- Citric acid cycle: 4, 6
- Cholesterol metabolism: 4, 5
- Urea cycle: 4, 1
- Vitamin B6 metabolism: 3, 5
- Fatty acid oxidation: 3, 5
- Butanoate metabolism: 3, 2
- Biotin metabolism: 3, 4
- Plant polysaccharide degradation: 3, 0
- Glyoxylate and dicarboxylate metabolism: 3, 2
- ROS detoxification: 3, 3
- Nucleotide sugar metabolism: 2, 3
- tRNA Charging: 2, 1
- Selenoamino acid metabolism: 2, 2
- Unassigned: 2, 5
- Benzoate degradation: 1, 1
- Aminobenzoate degradation: 1, 1
- Ascorbate and aldarate metabolism: 1, 1
- Beta-alanine metabolism: 1, 1
- Heparan sulfate degradation: 1, 1
- Tetrahydrobiopterin metabolism: 1, 1
- Miscellaneous: 1, 0
- Biosynthesis of siderophore group nonribosomal peptides: 1, 1
- Oxidative phosphorylation: 1, 1
- Lipoate metabolism: 1, 2
- Lipopolysaccharide biosynthesis: 1, 1
- Others: 1, 1
- Sulfur metabolism: 1, 2